Fructose and mannose metabolism in Thiobacillus denitrificans (strain ATCC 25259)
Subsystem of Path2Models BMID000000140275, a genome-scale metabolic model of Thiobacillus denitrificans (strain ATCC 25259). It holds 15 reactions and 21 genes.
The model assigns no subsystems; reactions are grouped by the KEGG pathway of their KEGG reaction, so a group may be only a fragment of its pathway. Arrows are two-way because the pipeline did not curate directions.

- D-fructofuranose 1,6-bisphosphate(4-) <-> D-glyceraldehyde 3-phosphate + glycerone phosphate in the intracellular. D-fructose-1,6-bisphosphate D-glyceraldehyde-3-phosphate-lyase (glycerone-phosphate-forming) (EC 4.1.2.13), encoded by Tbd_0163 or Tbd_1513 or MetaCyc_GHWG_737_MONOMER or MetaCyc_GHWG_166_MONOMER or MetaCyc_GHWG_1542_MONOMER.
- glycerone phosphate <-> D-glyceraldehyde 3-phosphate in the intracellular. D-glyceraldehyde-3-phosphate aldose-ketose-isomerase (EC 5.3.1.1), encoded by Tbd_1140 or MetaCyc_GHWG_1167_MONOMER.
- D-glyceraldehyde + glycerone phosphate <-> D-fructofuranose 1-phosphate(2-) in the intracellular. D-Fructose 1-phosphate D-glyceraldehyde-3-phosphate-lyase (EC 4.1.2.13), encoded by Tbd_0163 or Tbd_1513 or MetaCyc_GHWG_737_MONOMER or MetaCyc_GHWG_166_MONOMER or MetaCyc_GHWG_1542_MONOMER.
- H(+) + D-fructofuranose 1,6-bisphosphate(4-) + ADP <-> ATP + beta-D-fructofuranose 6-phosphate(2-) in the intracellular. ATP:D-fructose-6-phosphate 1-phosphotransferase (EC 2.7.1.11), encoded by Tbd_1502 or Tbd_2577 or MetaCyc_GHWG_1531_MONOMER.
- H2O + D-fructofuranose 1,6-bisphosphate(4-) <-> beta-D-fructofuranose 6-phosphate(2-) + phosphate in the intracellular. D-Fructose-1,6-bisphosphate 1-phosphohydrolase (EC 3.1.3.11), encoded by Tbd_2577 or Tbd_1502 or MetaCyc_GHWG_2627_MONOMER.
- beta-D-fructofuranose 6-phosphate(2-) <-> D-mannopyranose 6-phosphate(2-) in the intracellular. D-mannose-6-phosphate aldose-ketose-isomerase (EC 5.3.1.8), encoded by Tbd_1239 or MetaCyc_GHWG_1268_MONOMER.
- alpha-D-mannose 1-phosphate(2-) <-> D-mannopyranose 6-phosphate(2-) in the intracellular. D-mannose 6-phosphate 1,6-phosphomutase (EC 5.4.2.8), encoded by Tbd_2138 or MetaCyc_GHWG_2186_MONOMER.
- H(+) + D-fructofuranose 1,6-bisphosphate(4-) + phosphate <-> diphosphate(3-) + beta-D-fructofuranose 6-phosphate(2-) in the intracellular. diphosphate:D-fructose-6-phosphate 1-phosphotransferase (EC 2.7.1.90), encoded by Tbd_1502 or Tbd_2577 or MetaCyc_GHWG_1531_MONOMER.
- H(+) + GTP + alpha-D-mannose 1-phosphate(2-) <-> diphosphate(3-) + GDP-alpha-D-mannose in the intracellular. GTP:alpha-D-mannose-1-phosphate guanylyltransferase (EC 2.7.7.13), encoded by Tbd_1239 or MetaCyc_GHWG_1268_MONOMER.
- H2O + GDP-4-dehydro-6-deoxy-alpha-D-mannose(2-) <-> GDP-alpha-D-mannose in the intracellular. GDP-mannose 4,6-hydro-lyase (GDP-4-dehydro-6-deoxy-D-mannose-forming) (EC 4.2.1.47), encoded by Tbd_1776 or MetaCyc_GHWG_1818_MONOMER.
- H(+) + GDP-alpha-D-mannose + phosphate <-> H(+) + GDP(2-) + alpha-D-mannose 1-phosphate(2-) in the intracellular. GDP:D-mannose-1-phosphate guanylyltransferase (EC 2.7.7.22), encoded by Tbd_1239 or MetaCyc_GHWG_1268_MONOMER.
- H2O + 2 NAD(+) + GDP-alpha-D-mannose <-> 3 H(+) + 2 NADH(2-) + GDP-D-mannuronate in the intracellular. GDP-D-mannose:NAD+ 6-oxidoreductase (EC 1.1.1.132), encoded by MetaCyc_GHWG_99_MONOMER.
- H(+) + GDP-4-dehydro-6-deoxy-alpha-D-mannose(2-) + NADPH <-> GDP-beta-L-fucose(2-) + NADP(+) in the intracellular. GDP-L-fucose:NADP+ 4-oxidoreductase (3,5-epimerizing) (EC 1.1.1.271), encoded by Tbd_1775 or MetaCyc_GHWG_1817_MONOMER.
- H(+) + NADPH + L-sorbose 1-phosphate <-> D-glucitol 6-phosphate + NADP(+) in the intracellular. R03234 (EC 1.1.1.-), encoded by Tbd_1886.
- L-rhamnofuranose <-> L-rhamnopyranose in the intracellular. R02438, no gene assigned.

Genes: Tbd_0163, Tbd_1513, MetaCyc_GHWG_737_MONOMER, MetaCyc_GHWG_166_MONOMER, MetaCyc_GHWG_1542_MONOMER, Tbd_1140, MetaCyc_GHWG_1167_MONOMER, Tbd_1502, Tbd_2577, MetaCyc_GHWG_1531_MONOMER, MetaCyc_GHWG_2627_MONOMER, Tbd_1239, MetaCyc_GHWG_1268_MONOMER, Tbd_2138, MetaCyc_GHWG_2186_MONOMER, Tbd_1775, MetaCyc_GHWG_1817_MONOMER, Tbd_1776, MetaCyc_GHWG_1818_MONOMER, Tbd_1886, MetaCyc_GHWG_99_MONOMER